One subsystem of Gut microbiome atlas model msp_0250, a genome-scale metabolic model of [Ruminococcus] lactaris (metagenomic species pangenome msp_0250): 8 reactions.
The model file names no subsystems; reactions are grouped by the subsystem or pathway that their identifiers have in BiGG, VMH, KEGG or MetaCyc, so a group may be only a fragment of its pathway.

reaction | equation | compartment | EC | gene rule | PMID
glutathione:NADP+ oxidoreductase | NADPH + H+ + Oxidized glutathione => NADP + 2 GSH | cytosol | 1.6.4.2, 1.8.1.7 | - | -
glutathione hydralase (periplasmic) | H2O + GSH <=> L-Glutamate + Cys-Gly | cytosol | 2.3.2.2, 3.4.11.4 | - | -
membrane alanyl aminopeptidase | H2O + Cys-Gly <=> Glycine + L-Cysteine | cytosol | 3.4.11.2, 3.4.11.1, 3.4.11.23, 3.4.13.3 | - | -
(5-Glutamyl)-peptide:amino-acid 5-glutamyltransferase | GSH + L-Amino acid <=> Cys-Gly + (5-L-Glutamyl)-L-amino acid | cytosol | 2.3.2.2 | - | -
(5-L-Glutamyl)-L-amino-acid 5-glutamyltransferase (cyclizing) | (5-L-Glutamyl)-L-amino acid => 5-Oxoproline + L-Amino acid | cytosol | 2.3.2.4 | - | -
Isocitrate:NADP+ oxidoreductase (decarboxylating) | NADP + Isocitrate => NADPH + CO2 + 2-Oxoglutarate | cytosol | 1.1.1.42 | - | -
(5-L-Glutamyl)-L-amino-acid 5-glutamyltransferase (cyclizing) | gamma-Glutamylcysteine => L-Cysteine + 5-Oxoproline | cytosol | 2.3.2.4 | - | -
S-adenosylmethioninamine:cadaverine 3-aminopropyltransferase | S-Adenosylmethioninamine + Cadaverine => H+ + 5-Methylthioadenosine + Aminopropylcadaverine | cytosol | 2.5.1.16 | - | -

Subsystem: Glutathione metabolism